One subsystem of filtered-Reactions.tbl (DriesClose/Validation-PaRMMoSaHN), a genome-scale metabolic model of an organism or community that the file does not name: 3 reactions.

1. Acetate:CoA ligase (AMP-forming), EC 6.2.1.1
   ATP + CoA + Acetate -> PPi + H+ + AMP + Acetyl-CoA  (cytosol)

2. ATP:acetate adenylyltransferase, EC 6.2.1.1
   ATP + Acetate -> PPi + Acetyl adenylate  (cytosol)

3. acetyl adenylate:CoA acetyltransferase, EC 6.2.1.1
   CoA + Acetyl adenylate -> H+ + AMP + Acetyl-CoA  (cytosol)

Subsystem: PWY-8328